# Metabolic pathways - Paenibacillus xylanexedens (part 6 of 7)
KEGG pathway pxl01100
Organism: Paenibacillus xylanexedens (Prokaryotes > Bacteria > Bacilli > Paenibacillus)
Projected from a reference pathway through KEGG orthologs, so not all of it need apply to this organism.

Further reactions:
* UMP <=> Uridine. GTP + Uridine <=> GDP + UMP (R00968, EC 2.7.1.48). Catalysed by uridine kinase: BS614_04735.
* UMP <=> Uridine. ITP + Uridine <=> IDP + UMP (R00970). Catalysed by uridine kinase: BS614_04735.
* UMP <=> Uridine. dGTP + Uridine <=> dGDP + UMP (R01880). Catalysed by uridine kinase: BS614_04735.
* UMP <=> Uridine. dTTP + Uridine <=> dTDP + UMP (R02097). Catalysed by uridine kinase: BS614_04735.
* UMP <=> Uridine. dCTP + Uridine <=> dCDP + UMP (R02327). Catalysed by uridine kinase: BS614_04735.
* UMP <=> Uridine. dUTP + Uridine <=> dUDP + UMP (R02332). Catalysed by uridine kinase: BS614_04735.
* Thiamin diphosphate <=> Thiamin monophosphate. Thiamin diphosphate + H2O <=> Thiamin monophosphate + Orthophosphate (R00615, EC 3.6.1.-). Catalysed by ribosome biogenesis GTPase / thiamine phosphate phosphatase: BS614_15535, BS614_23650.
* Thiamin diphosphate <=> Thiamin triphosphate. Thiamin diphosphate + ADP <=> Thiamin triphosphate + AMP (R11319, EC 2.7.4.3). Catalysed by adenylate kinase: BS614_30175.
* Inositol 1-phosphate <=> myo-Inositol. Inositol 1-phosphate + H2O <=> myo-Inositol + Orthophosphate (R01185, EC 3.1.3.25). Catalysed by myo-inositol-1(or 4)-monophosphatase: BS614_07040, BS614_15785.
* myo-Inositol <=> 2,4,6/3,5-Pentahydroxycyclohexanone. myo-Inositol + NAD+ <=> 2,4,6/3,5-Pentahydroxycyclohexanone + NADH + H+ (R01183, EC 1.1.1.18). Catalysed by myo-inositol 2-dehydrogenase / D-chiro-inositol 1-dehydrogenase: BS614_04950.
* 2,4,6/3,5-Pentahydroxycyclohexanone <=> 3D-3,5/4-Trihydroxycyclohexane-1,2-dione. 2,4,6/3,5-Pentahydroxycyclohexanone <=> 3D-3,5/4-Trihydroxycyclohexane-1,2-dione + H2O (R02782, EC 4.2.1.44). Catalysed by inosose dehydratase: BS614_04935.
* 3D-3,5/4-Trihydroxycyclohexane-1,2-dione <=> 5-Deoxy-D-glucuronate. 3D-3,5/4-Trihydroxycyclohexane-1,2-dione + H2O <=> 5-Deoxy-D-glucuronate (R08603, EC 3.7.1.22). Catalysed by 3D-(3,5/4)-trihydroxycyclohexane-1,2-dione acylhydrolase (decyclizing): BS614_04930.
* 5-Deoxy-D-glucuronate <=> 2-Deoxy-5-keto-D-gluconic acid (R08503, EC 5.3.1.30). Catalysed by 5-deoxy-glucuronate isomerase: BS614_04955.
* Links Menaquinol and Menaquinone. 2 Menaquinol + Oxygen + n H+ <=> 2 Menaquinone + 2 H2O + n H+ (R09492, EC 7.1.1.5). Catalysed by cytochrome aa3-600 menaquinol oxidase subunit I: BS614_29405.
* Menaquinone <=> Menaquinol. Menaquinone + H+ + NADH <=> Menaquinol + NAD+ (R02964, EC 1.6.5.2). Catalysed by NAD(P)H dehydrogenase (quinone): BS614_01515, BS614_06745; NAD(P)H dehydrogenase (quinone): BS614_25280.
* 2-Polyprenyl-6-methoxy-1,4-benzoquinone <=> 2-Polyprenyl-3-methyl-6-methoxy-1,4-benzoquinone. 2-Polyprenyl-6-methoxy-1,4-benzoquinone + S-Adenosyl-L-methionine <=> 2-Polyprenyl-3-methyl-6-methoxy-1,4-benzoquinone + S-Adenosyl-L-homocysteine (R08774). Catalysed by demethylmenaquinone methyltransferase / 2-methoxy-6-polyprenyl-1,4-benzoquinol methylase: BS614_22570.
* Links Ubiquinol and Ubiquinone. 2 Ubiquinol + Oxygen + 4 H+ <=> 2 Ubiquinone + 2 H2O + 4 H+ (R11325, EC 7.1.1.7). Catalysed by cytochrome bd ubiquinol oxidase subunit I: BS614_01280, BS614_18875, BS614_29240; cytochrome bd ubiquinol oxidase subunit II: BS614_01275, BS614_18880, BS614_29235.
* Links Ubiquinol and Ubiquinone. 2 Ubiquinol + Oxygen + 8 H+ <=> 2 Ubiquinone + 2 H2O + 8 H+ (R11335, EC 7.1.1.3). Catalysed by cytochrome o ubiquinol oxidase subunit II: BS614_29410.
* L-Homocysteine <=> Hydrogen sulfide. L-Homocysteine + H2O <=> Hydrogen sulfide + Ammonia + 2-Oxobutanoate (R01283, EC 4.4.1.2). Catalysed by cystathionine gamma-lyase / homocysteine desulfhydrase: BS614_24800.
* L-Homocysteine <=> L-Methionine. S-Methyl-L-methionine + L-Homocysteine <=> 2 L-Methionine (R11063, EC 2.1.1.10). Catalysed by homocysteine S-methyltransferase: BS614_29850.
* meso-2,6-Diaminoheptanedioate <=> UDP-N-acetylmuramoyl-L-alanyl-gamma-D-glutamyl-meso-2,6-diaminopimelate. ATP + UDP-N-acetylmuramoyl-L-alanyl-D-glutamate + meso-2,6-Diaminoheptanedioate <=> ADP + Orthophosphate + UDP-N-acetylmuramoyl-L-alanyl-gamma-D-glutamyl-meso-2,6-diaminopimelate (R02788, EC 6.3.2.13). Catalysed by UDP-N-acetylmuramoyl-L-alanyl-D-glutamate--2,6-diaminopimelate ligase: BS614_24485.
* UDP-N-acetylmuramoyl-L-alanyl-gamma-D-glutamyl-meso-2,6-diaminopimelate <=> UDP-N-acetylmuramoyl-L-alanyl-D-glutamyl-6-carboxy-L-lysyl-D-alanyl-D-alanine. ATP + UDP-N-acetylmuramoyl-L-alanyl-gamma-D-glutamyl-meso-2,6-diaminopimelate + D-Alanyl-D-alanine <=> ADP + Orthophosphate + UDP-N-acetylmuramoyl-L-alanyl-D-glutamyl-6-carboxy-L-lysyl-D-alanyl-D-alanine (R04617, EC 6.3.2.10). Catalysed by UDP-N-acetylmuramoyl-tripeptide--D-alanyl-D-alanine ligase: BS614_24480.
* UDP-N-acetylmuramoyl-L-alanyl-D-glutamyl-6-carboxy-L-lysyl-D-alanyl-D-alanine <=> Undecaprenyl-diphospho-N-acetylmuramoyl-L-alanyl-D-glutamyl-meso-2,6-diaminopimeloyl-D-alanyl-D-alanine. UDP-N-acetylmuramoyl-L-alanyl-D-glutamyl-6-carboxy-L-lysyl-D-alanyl-D-alanine + di-trans,poly-cis-Undecaprenyl phosphate <=> UMP + Undecaprenyl-diphospho-N-acetylmuramoyl-L-alanyl-D-glutamyl-meso-2,6-diaminopimeloyl-D-alanyl-D-alanine (R05630, EC 2.7.8.13). Catalysed by phospho-N-acetylmuramoyl-pentapeptide-transferase: BS614_24475.
* Undecaprenyl-diphospho-N-acetylmuramoyl-L-alanyl-D-glutamyl-meso-2,6-diaminopimeloyl-D-alanyl-D-alanine <=> Undecaprenyl-diphospho-N-acetylmuramoyl-(N-acetylglucosamine)-L-alanyl-D-glutamyl-meso-2,6-diaminopimeloyl-D-alanyl-D-alanine. Undecaprenyl-diphospho-N-acetylmuramoyl-L-alanyl-D-glutamyl-meso-2,6-diaminopimeloyl-D-alanyl-D-alanine + UDP-N-acetyl-alpha-D-glucosamine <=> Undecaprenyl-diphospho-N-acetylmuramoyl-(N-acetylglucosamine)-L-alanyl-D-glutamyl-meso-2,6-diaminopimeloyl-D-alanyl-D-alanine + UDP (R05032, EC 2.4.1.227). Catalysed by UDP-N-acetylglucosamine--N-acetylmuramyl-(pentapeptide) pyrophosphoryl-undecaprenol N-acetylglucosamine transferase: BS614_24460.
* Sucrose <=> D-Glucose + D-Fructose. Sucrose + H2O <=> D-Fructose + D-Glucose (R00801, EC 3.2.1.10, 3.2.1.20, 3.2.1.26). Catalysed by oligo-1,6-glucosidase: BS614_16615; alpha-glucosidase: BS614_19655; beta-fructofuranosidase: BS614_17305, BS614_29625.
* alpha,alpha'-Trehalose 6-phosphate <=> D-Glucose. H2O + alpha,alpha'-Trehalose 6-phosphate <=> D-Glucose + D-Glucose 6-phosphate (R00837, EC 3.2.1.93). Catalysed by trehalose-6-phosphate hydrolase: BS614_16630.
* Cellulose <=> Cellobiose. Cellulose + H2O <=> Cellulose + Cellobiose (R02886, EC 3.2.1.91). Catalysed by cellulose 1,4-beta-cellobiosidase: BS614_09070.
* Cellobiose <=> D-Glucose. Cellobiose + H2O <=> 2 D-Glucose (R00306, EC 3.2.1.21). Catalysed by beta-glucosidase: BS614_00830, BS614_04545, BS614_13055, BS614_14535, BS614_20170, BS614_28170, BS614_28760, BS614_28765; beta-glucosidase: BS614_28745, BS614_29420.
* Cellulose <=> Cellodextrin. Cellulose + H2O <=> Cellulose + Cellodextrin (R11307, EC 3.2.1.4). Catalysed by endoglucanase: BS614_09745, BS614_16030, BS614_17320, BS614_18655, BS614_22430.
* Cellodextrin <=> Cellobiose. Cellodextrin + (n-2) H2O <=> (n-2) D-Glucose + Cellobiose (R02887, EC 3.2.1.21). Catalysed by beta-glucosidase: BS614_00830, BS614_04545, BS614_13055, BS614_14535, BS614_20170, BS614_28170, BS614_28760, BS614_28765; beta-glucosidase: BS614_28745, BS614_29420.
* Cellodextrin <=> Cellobiose (R11308, EC 3.2.1.4, 3.2.1.91). Catalysed by endoglucanase: BS614_09745, BS614_16030, BS614_17320, BS614_18655, BS614_22430; cellulose 1,4-beta-cellobiosidase: BS614_09070.
* beta-D-Glucoside <=> D-Glucose. beta-D-Glucoside + H2O <=> D-Glucose + ROH (R03527, EC 3.2.1.21). Catalysed by beta-glucosidase: BS614_00830, BS614_04545, BS614_13055, BS614_14535, BS614_20170, BS614_28170, BS614_28760, BS614_28765; beta-glucosidase: BS614_28745, BS614_29420.
* D-Glucuronolactone <=> D-Glucarate. D-Glucuronolactone + NAD+ + 2 H2O <=> D-Glucarate + NADH + H+ (R02957, EC 1.2.1.3). Catalysed by aldehyde dehydrogenase (NAD+): BS614_15550, BS614_20450, BS614_21400.
* 2,5-Dioxopentanoate <=> 2-Oxoglutarate. 2,5-Dioxopentanoate + NAD+ + H2O <=> 2-Oxoglutarate + NADH + H+ (R11768, EC 1.2.1.-). Catalysed by alpha-ketoglutaric semialdehyde dehydrogenase: BS614_19570.
* L-Xylulose <=> L-Xylulose 1-phosphate. ATP + L-Xylulose <=> ADP + L-Xylulose 1-phosphate (R01902, EC 2.7.1.5). Catalysed by rhamnulokinase: BS614_16325, BS614_20625.
* L-Xylulose 1-phosphate <=> Glycolaldehyde. L-Xylulose 1-phosphate <=> Glycerone phosphate + Glycolaldehyde (R01785, EC 4.1.2.19). Catalysed by rhamnulose-1-phosphate aldolase: BS614_10645.
* L-Arabinose <=> L-Ribulose (R01761, EC 5.3.1.4). Catalysed by L-arabinose isomerase: BS614_02560.
* O-Succinyl-L-homoserine <=> 2-Oxobutanoate. O-Succinyl-L-homoserine + H2O <=> 2-Oxobutanoate + Succinate + Ammonia (R00999, EC 2.5.1.48). Catalysed by cystathionine gamma-synthase: BS614_12905.
* O-Succinyl-L-homoserine <=> L-Homocysteine. O-Succinyl-L-homoserine + Hydrogen sulfide <=> L-Homocysteine + Succinate (R01288, EC 2.5.1.48). Catalysed by cystathionine gamma-synthase: BS614_12905.
* Adenosyl cobyrinate hexaamide <=> Adenosyl cobinamide. Adenosyl cobyrinate hexaamide + (R)-1-Aminopropan-2-ol <=> Adenosyl cobinamide + H2O (R05226, EC 3.5.1.90). Catalysed by adenosylcobinamide hydrolase: BS614_11210.
* Indole-3-acetaldehyde <=> Indole-3-acetate. Indole-3-acetaldehyde + NAD+ + H2O <=> Indole-3-acetate + NADH + H+ (R02678, EC 1.2.1.3). Catalysed by aldehyde dehydrogenase (NAD+): BS614_15550, BS614_20450, BS614_21400.
* (Indol-3-yl)acetamide <=> Indole-3-acetate. (Indol-3-yl)acetamide + H2O <=> Indole-3-acetate + Ammonia (R03096, EC 3.5.1.4). Catalysed by amidase: BS614_07245, BS614_20985.
* 3-Hydroxyanthranilate <=> Cinnavalininate. 2 3-Hydroxyanthranilate + 4 Oxygen <=> Cinnavalininate + 2 Superoxide + 2 Hydrogen peroxide + 2 H+ (R02670, EC 1.11.1.6). Catalysed by catalase: BS614_00780, BS614_17570, BS614_23390.
* Nicotinate D-ribonucleotide <=> Nicotinate. Nicotinate D-ribonucleotide + Diphosphate + ADP + Orthophosphate <=> Nicotinate + 5-Phospho-alpha-D-ribose 1-diphosphate + ATP + H2O + H+ (R01724, EC 6.3.4.21). Catalysed by nicotinate phosphoribosyltransferase: BS614_15435.
* Nicotinate D-ribonucleotide <=> Nicotinate D-ribonucleoside. Nicotinate D-ribonucleotide + H2O <=> Nicotinate D-ribonucleoside + Orthophosphate (R03346, EC 3.1.3.5). Catalysed by 5'-nucleotidase: BS614_02655; 5'-nucleotidase / UDP-sugar diphosphatase: BS614_09975.
* Nicotinate D-ribonucleoside <=> Nicotinate. Nicotinate D-ribonucleoside + Orthophosphate <=> Nicotinate + alpha-D-Ribose 1-phosphate + H+ (R02295, EC 2.4.2.1). Catalysed by purine-nucleoside phosphorylase: BS614_10575, BS614_22890, BS614_26400; purine-nucleoside phosphorylase: BS614_20540.
* NAD+ <=> NADP+. ATP + NAD+ <=> ADP + NADP+ (R00104, EC 2.7.1.23). Catalysed by NAD+ kinase: BS614_28600.
* NAD+ <=> Nicotinamide. NAD+ + Histone N6-acetyl-L-lysine + H2O <=> Nicotinamide + Histone-L-lysine + O-Acetyl-ADP-ribose + H+ (R10633, EC 2.3.1.286). Catalysed by NAD-dependent protein deacetylase/lipoamidase: BS614_26860.
* NAD+ <=> Nicotinamide. NAD+ + Protein N6-acetyl-L-lysine + H2O <=> Nicotinamide + Protein lysine + O-Acetyl-ADP-ribose + H+ (R10634, EC 2.3.1.286). Catalysed by NAD-dependent protein deacetylase/lipoamidase: BS614_26860.
* dGDP <=> dGTP. dGTP + Pyruvate <=> dGDP + Phosphoenolpyruvate (R01858, EC 2.7.1.40). Catalysed by pyruvate kinase: BS614_05010, BS614_13505.
* dGDP <=> dGMP. ATP + dGMP <=> ADP + dGDP (R02090, EC 2.7.4.8). Catalysed by guanylate kinase: BS614_23700.
* dCDP <=> dCMP. ATP + dCMP <=> ADP + dCDP (R01665, EC 2.7.4.25). Catalysed by CMP/dCMP kinase: BS614_22665.
* 4-Methyl-2-oxopentanoate <=> L-Leucine. L-Leucine + H2O + NAD+ <=> 4-Methyl-2-oxopentanoate + Ammonia + NADH + H+ (R01088, EC 1.4.1.9). Catalysed by leucine dehydrogenase: BS614_01600, BS614_05430.
* Links Enzyme N6-(lipoyl)lysine + 4-Methyl-2-oxopentanoate and [Dihydrolipoyllysine-residue (2-methylpropanoyl)transferase] S-(3-methylbutanoyl)dihydrolipoyllysine. 4-Methyl-2-oxopentanoate + Enzyme N6-(lipoyl)lysine <=> [Dihydrolipoyllysine-residue (2-methylpropanoyl)transferase] S-(3-methylbutanoyl)dihydrolipoyllysine + CO2 (R01702, EC 1.2.4.4). Catalysed by 2-oxoisovalerate dehydrogenase E1 component subunit alpha: BS614_22945; 2-oxoisovalerate dehydrogenase E1 component subunit beta: BS614_22940.
* 1,4-beta-D-Mannan <=> D-Mannose. 1,4-beta-D-Mannan + (n-1) H2O <=> n D-Mannose (R01332, EC 3.2.1.78). Catalysed by mannan endo-1,4-beta-mannosidase: BS614_12370, BS614_17280, BS614_20735.
* L-Alanine <=> Pyruvate. L-Alanine + NAD+ + H2O <=> Pyruvate + Ammonia + NADH + H+ (R00396, EC 1.4.1.1). Catalysed by alanine dehydrogenase: BS614_09595.
* L-Alanine <=> D-Alanine (R00401, EC 5.1.1.1). Catalysed by alanine racemase: BS614_10775.
* 2,3-Dihydroxytoluene <=> 2-Hydroxy-6-keto-2,4-heptadienoate. 2,3-Dihydroxytoluene + Oxygen <=> 2-Hydroxy-6-keto-2,4-heptadienoate (R04089, EC 1.13.11.2). Catalysed by catechol 2,3-dioxygenase: BS614_10450.
* Formate <=> Oxalate. Oxalate <=> Formate + CO2 (R00522, EC 4.1.1.2). Catalysed by oxalate decarboxylase: BS614_13785.
* N(omega)-Hydroxyarginine <=> Nitric oxide. 2 N(omega)-Hydroxyarginine + Reduced flavodoxin + 2 Oxygen <=> 2 L-Citrulline + 2 Nitric oxide + Oxidized flavodoxin + 2 H2O (R11713, EC 1.14.14.47). Catalysed by nitric-oxide synthase, bacterial: BS614_00925.
* 4-Guanidinobutanamide <=> 4-Guanidinobutanoate. 4-Guanidinobutanamide + H2O <=> 4-Guanidinobutanoate + Ammonia (R03180, EC 3.5.1.4). Catalysed by amidase: BS614_07245, BS614_20985.
* 4-Guanidinobutanoate <=> 4-Aminobutanoate. 4-Guanidinobutanoate + H2O <=> 4-Aminobutanoate + Urea (R01990, EC 3.5.3.7). Catalysed by guanidinobutyrase: BS614_06310.
* L-Arginine <=> N(omega)-Hydroxyarginine. 2 L-Arginine + 2 Reduced flavodoxin + 2 Oxygen <=> 2 N(omega)-Hydroxyarginine + 2 Oxidized flavodoxin + 2 H2O (R11712, EC 1.14.14.47). Catalysed by nitric-oxide synthase, bacterial: BS614_00925.
* L-Citrulline <=> L-Arginine. 2 L-Arginine + 3 Reduced flavodoxin + 4 Oxygen <=> 2 L-Citrulline + 2 Nitric oxide + 3 Oxidized flavodoxin + 4 H2O (R11711, EC 1.14.14.47). Catalysed by nitric-oxide synthase, bacterial: BS614_00925.
* Indole <=> L-Tryptophan. L-Serine + Indole <=> L-Tryptophan + H2O (R00674, EC 4.2.1.20). Catalysed by tryptophan synthase alpha chain: BS614_22500; tryptophan synthase beta chain: BS614_22505.
* Pyridoxal phosphate <=> Pyridoxamine phosphate. Pyridoxamine phosphate + H2O + Oxygen <=> Pyridoxal phosphate + Ammonia + Hydrogen peroxide (R00277, EC 1.4.3.5). Catalysed by pyridoxamine 5'-phosphate oxidase: BS614_11945.
* Pyridoxamine phosphate <=> Pyridoxamine. ATP + Pyridoxamine <=> ADP + Pyridoxamine phosphate (R02493, EC 2.7.1.35). Catalysed by pyridoxine kinase: BS614_29560.
* D-Gluconic acid <=> 6-Phospho-D-gluconate. ATP + D-Gluconic acid <=> ADP + 6-Phospho-D-gluconate (R01737, EC 2.7.1.12). Catalysed by gluconokinase: BS614_01215, BS614_03015.
* 2-Dehydro-3-deoxy-D-gluconate <=> (4S)-4,6-Dihydroxy-2,5-dioxohexanoate. 2-Dehydro-3-deoxy-D-gluconate + NAD+ <=> (4S)-4,6-Dihydroxy-2,5-dioxohexanoate + NADH + H+ (R01542, EC 1.1.1.127). Catalysed by 2-dehydro-3-deoxy-D-gluconate 5-dehydrogenase: BS614_29375.
* O-Phospho-L-serine <=> L-Cysteine. O-Phospho-L-serine + Hydrogen sulfide <=> L-Cysteine + Orthophosphate (R07274, EC 2.5.1.47). Catalysed by cysteine synthase: BS614_03360, BS614_23375.
* Thymine <=> Thymidine. Thymidine + Orthophosphate <=> Thymine + 2-Deoxy-D-ribose 1-phosphate (R01570, EC 2.4.2.2). Catalysed by pyrimidine-nucleoside phosphorylase: deoA; purine/pyrimidine-nucleoside phosphorylase: BS614_11075.
* Thymidine <=> dTMP. ATP + Thymidine <=> ADP + dTMP (R01567, EC 2.7.1.21). Catalysed by thymidine kinase: BS614_22970.
* dTTP <=> dTMP. dTTP + H2O <=> dTMP + Diphosphate (R11323, EC 3.6.1.-). Catalysed by nucleoside triphosphate pyrophosphatase: BS614_27340.
* Thymidine <=> dTMP. dTMP + H2O <=> Thymidine + Orthophosphate (R01569, EC 3.1.3.5, 3.1.3.-). Catalysed by 5'-nucleotidase: BS614_02655; pyrimidine 5'-nucleotidase: BS614_10955; 5'-nucleotidase / UDP-sugar diphosphatase: BS614_09975.
* Biotin <=> Biotinyl-5'-AMP. ATP + Biotin <=> Diphosphate + Biotinyl-5'-AMP (R01074, EC 6.3.4.15). Catalysed by BirA family transcriptional regulator, biotin operon repressor / biotin---[acetyl-CoA-carboxylase] ligase: BS614_22380.
* Biotinyl-5'-AMP <=> Holo-[carboxylase]. Biotinyl-5'-AMP + Apo-[carboxylase] <=> AMP + Holo-[carboxylase] (R05145, EC 6.3.4.15). Catalysed by BirA family transcriptional regulator, biotin operon repressor / biotin---[acetyl-CoA-carboxylase] ligase: BS614_22380.
* Allantoate <=> (S)-Ureidoglycine. Allantoate + H2O <=> (S)-Ureidoglycine + Ammonia + CO2 (R02423, EC 3.5.3.9). Catalysed by allantoate deiminase: BS614_20780.
* Urea <=> HCO3-. Urea + 2 H2O <=> HCO3- + 2 Ammonia (R13420, EC 3.5.1.5). Catalysed by urease subunit alpha: BS614_10880; urease subunit beta: BS614_10885; urease subunit gamma: BS614_10890.
* HCO3- <=> CO2. HCO3- + H+ <=> CO2 + H2O (R10092, EC 4.2.1.1). Catalysed by carbonic anhydrase: BS614_21530; carbonic anhydrase: BS614_22465.
* (S)-Ureidoglycine <=> Glycine. (S)-Ureidoglycine + Glyoxylate <=> Glycine + Oxalureate (R10908, EC 2.6.1.112). Catalysed by (S)-ureidoglycine---glyoxylate transaminase: BS614_20775.
* Starch <=> Dextrin. Starch <=> Dextrin + Maltose (R02112, EC 3.2.1.1, 3.2.1.133). Catalysed by alpha-amylase: BS614_01085; cyclomaltodextrinase / maltogenic alpha-amylase / neopullulanase: BS614_06015, BS614_08650, BS614_21095.
* Starch <=> Cyclomaltodextrin (R11260, EC 2.4.1.19). Catalysed by cyclomaltodextrin glucanotransferase: BS614_08625.
* Cyclomaltodextrin <=> Maltodextrin. Cyclomaltodextrin + H2O <=> Maltodextrin (R03122, EC 3.2.1.54). Catalysed by cyclomaltodextrinase / maltogenic alpha-amylase / neopullulanase: BS614_06015, BS614_08650, BS614_21095.
* Maltodextrin <=> Maltose. Maltodextrin + H2O <=> Maltose (R11262, EC 3.2.1.1, 3.2.1.133). Catalysed by alpha-amylase: BS614_01085; cyclomaltodextrinase / maltogenic alpha-amylase / neopullulanase: BS614_06015, BS614_08650, BS614_21095.
* Maltose <=> D-Glucose. Maltose + H2O <=> 2 D-Glucose (R00028, EC 3.2.1.20). Catalysed by alpha-glucosidase: BS614_19655.
* S-Adenosyl-L-homocysteine <=> S-Inosyl-L-homocysteine. S-Adenosyl-L-homocysteine + H2O <=> S-Inosyl-L-homocysteine + Ammonia (R00193, EC 3.5.4.28). Catalysed by 5-methylthioadenosine/S-adenosylhomocysteine deaminase: BS614_16945, BS614_20765, BS614_22345.
* 4a-Hydroxytetrahydrobiopterin <=> Dihydrobiopterin. 4a-Hydroxytetrahydrobiopterin <=> Dihydrobiopterin + H2O (R04734, EC 4.2.1.96). Catalysed by 4a-hydroxytetrahydrobiopterin dehydratase: BS614_03525.
* Tetrahydrobiopterin <=> 7,8-Dihydrobiopterin. Tetrahydrobiopterin + NADP+ <=> 7,8-Dihydrobiopterin + NADPH + H+ (R11765, EC 1.5.1.3). Catalysed by dihydrofolate reductase: BS614_21165.
* Naringenin 7-O-beta-D-glucoside <=> Naringin. Naringin + H2O <=> Naringenin 7-O-beta-D-glucoside + beta-L-Rhamnose (R13064, EC 3.2.1.40). Catalysed by alpha-L-rhamnosidase: BS614_20215, BS614_21755.
* Naringenin <=> Naringenin 7-O-beta-D-glucoside. Naringenin 7-O-beta-D-glucoside + H2O <=> Naringenin + beta-D-Glucose (R13081, EC 3.2.1.21). Catalysed by beta-glucosidase: BS614_00830, BS614_04545, BS614_13055, BS614_14535, BS614_20170, BS614_28170, BS614_28760, BS614_28765; beta-glucosidase: BS614_28745, BS614_29420.
* (2S)-3-Sulfolactaldehyde <=> (S)-3-Sulfolactate. (2S)-3-Sulfolactaldehyde + NAD+ + H2O <=> (S)-3-Sulfolactate + NADH + H+ (R11677, EC 1.2.1.97). Catalysed by 3-sulfolactaldehyde dehydrogenase: BS614_06795.
* (S)-4-Hydroxymandelonitrile <=> Dhurrin. Dhurrin + H2O <=> (S)-4-Hydroxymandelonitrile + beta-D-Glucose (R10035, EC 3.2.1.21). Catalysed by beta-glucosidase: BS614_00830, BS614_04545, BS614_13055, BS614_14535, BS614_20170, BS614_28170, BS614_28760, BS614_28765; beta-glucosidase: BS614_28745, BS614_29420.
* N-Acylsphingosine <=> Glucosylceramide. Glucosylceramide + H2O <=> D-Glucose + N-Acylsphingosine (R01498, EC 3.2.1.45). Catalysed by glucosylceramidase: BS614_02285, BS614_17630.
* Reduced FMN <=> FMN. Reduced FMN + NADP+ <=> FMN + NADPH + H+ (R05706, EC 1.5.1.38). Catalysed by FMN reductase: BS614_27945; FMN reductase (NADPH): BS614_05805.
* Reduced FMN <=> Prenylated FMNH2. Dimethylallyl phosphate + Reduced FMN <=> Prenylated FMNH2 + Orthophosphate (R11225, EC 2.5.1.129). Catalysed by flavin prenyltransferase: BS614_22560.
* S-(Hydroxymethyl)glutathione <=> S-Formylglutathione. S-(Hydroxymethyl)glutathione + NAD+ <=> S-Formylglutathione + NADH + H+ (R06983, EC 1.1.1.284). Catalysed by S-(hydroxymethyl)glutathione dehydrogenase / alcohol dehydrogenase: BS614_13780.
* D-Galacturonate <=> D-Galactaro-1,5-lactone. D-Galacturonate + NAD+ <=> D-Galactaro-1,5-lactone + NADH + H+ (R10841, EC 1.1.1.203). Catalysed by uronate dehydrogenase: BS614_05835.
* Molybdoenzyme molybdenum cofactor <=> Guanylyl molybdenum cofactor. Molybdoenzyme molybdenum cofactor + GTP <=> Guanylyl molybdenum cofactor + Diphosphate (R11581, EC 2.7.7.77). Catalysed by molybdenum cofactor guanylyltransferase: BS614_00520.
* Molybdoenzyme molybdenum cofactor <=> Cytidylyl molybdenum cofactor. Molybdoenzyme molybdenum cofactor + CTP <=> Cytidylyl molybdenum cofactor + Diphosphate (R11582, EC 2.7.7.76). Catalysed by molybdenum cofactor cytidylyltransferase: BS614_20755.
* Dopamine <=> 3-Methoxytyramine. S-Adenosyl-L-methionine + Dopamine <=> S-Adenosyl-L-homocysteine + 3-Methoxytyramine (R04301, EC 2.1.1.6). Catalysed by catechol O-methyltransferase: BS614_16665.
* Homovanillate <=> 3,4-Dihydroxyphenylacetate. S-Adenosyl-L-methionine + 3,4-Dihydroxyphenylacetate <=> S-Adenosyl-L-homocysteine + Homovanillate (R03304, EC 2.1.1.6). Catalysed by catechol O-methyltransferase: BS614_16665.
* 5-Oxoproline <=> L-Glutamate. ATP + 5-Oxoproline + 2 H2O <=> ADP + Orthophosphate + L-Glutamate (R00251, EC 3.5.2.9). Catalysed by 5-oxoprolinase (ATP-hydrolysing) subunit A: BS614_05915.
* Propanoate <=> Propanoyl-CoA. ATP + Propanoate + CoA <=> AMP + Diphosphate + Propanoyl-CoA (R00925, EC 6.2.1.1). Catalysed by acetyl-CoA synthetase: BS614_17085, BS614_23840.
* Propanoate <=> Propanoyl phosphate. ATP + Propanoate <=> ADP + Propanoyl phosphate (R01353, EC 2.7.2.1). Catalysed by acetate kinase: BS614_22320.
* D-Tagatose 6-phosphate <=> D-Tagatose 1,6-bisphosphate. D-Tagatose 6-phosphate + ATP <=> D-Tagatose 1,6-bisphosphate + ADP (R03236, EC 2.7.1.11). Catalysed by 6-phosphofructokinase 1: BS614_14080.
* D-Tagatose 6-phosphate <=> D-Tagatose 1,6-bisphosphate. CTP + D-Tagatose 6-phosphate <=> CDP + D-Tagatose 1,6-bisphosphate (R03237, EC 2.7.1.11). Catalysed by 6-phosphofructokinase 1: BS614_14080.
* D-Tagatose 6-phosphate <=> D-Tagatose 1,6-bisphosphate. UTP + D-Tagatose 6-phosphate <=> UDP + D-Tagatose 1,6-bisphosphate (R03238, EC 2.7.1.11). Catalysed by 6-phosphofructokinase 1: BS614_14080.
* D-Tagatose 6-phosphate <=> D-Tagatose 1,6-bisphosphate. ITP + D-Tagatose 6-phosphate <=> IDP + D-Tagatose 1,6-bisphosphate (R03239, EC 2.7.1.11). Catalysed by 6-phosphofructokinase 1: BS614_14080.
* myo-Inositol 4-phosphate <=> myo-Inositol. myo-Inositol 4-phosphate + H2O <=> myo-Inositol + Orthophosphate (R01186, EC 3.1.3.25). Catalysed by myo-inositol-1(or 4)-monophosphatase: BS614_07040, BS614_15785.
* Glycerone <=> Glycerol. Glycerol + NAD+ <=> Glycerone + NADH + H+ (R01034, EC 1.1.1.6). Catalysed by glycerol dehydrogenase: gldA (BS614_08455).
* 4-Aminobutyraldehyde <=> 4-Aminobutanoate. 4-Aminobutyraldehyde + NADP+ + H2O <=> 4-Aminobutanoate + NADPH + H+ (R01986, EC 1.2.1.3). Catalysed by aldehyde dehydrogenase (NAD+): BS614_15550, BS614_20450, BS614_21400.
* 4-Aminobutyraldehyde <=> 4-Aminobutanoate. 4-Aminobutyraldehyde + NAD+ + H2O <=> 4-Aminobutanoate + NADH + H+ (R02549, EC 1.2.1.3). Catalysed by aldehyde dehydrogenase (NAD+): BS614_15550, BS614_20450, BS614_21400.
* Putrescine <=> N-Acetylputrescine. Acetyl-CoA + Putrescine <=> CoA + N-Acetylputrescine (R01154, EC 2.3.1.57). Catalysed by diamine N-acetyltransferase: BS614_15885, BS614_16000, BS614_26500.
* Agmatine <=> N1-[(S)-3-amino-3-carboxypropyl]agmatine. N1-[(S)-3-amino-3-carboxypropyl]agmatine + NADP+ + H2O <=> Agmatine + L-Aspartate 4-semialdehyde + NADPH + H+ (R13291, EC 1.5.1.55). Catalysed by carboxyaminopropylagmatine dehydrogenase: BS614_18405.
* N1-[(S)-3-amino-3-carboxypropyl]agmatine <=> N1-(3-Aminopropyl)agmatine. N1-[(S)-3-amino-3-carboxypropyl]agmatine <=> N1-(3-Aminopropyl)agmatine + CO2 (R13284, EC 4.1.1.127). Catalysed by carboxyaminopropylagmatine decarboxylase: BS614_18410.
* L-Adrenaline <=> L-Metanephrine. S-Adenosyl-L-methionine + L-Adrenaline <=> S-Adenosyl-L-homocysteine + L-Metanephrine (R02920, EC 2.1.1.6). Catalysed by catechol O-methyltransferase: BS614_16665.
* 3,4-Dihydroxymandelaldehyde <=> 3,4-Dihydroxyphenylethyleneglycol. 3,4-Dihydroxyphenylethyleneglycol + NAD+ <=> 3,4-Dihydroxymandelaldehyde + NADH + H+ (R04880, EC 1.1.1.1). Catalysed by S-(hydroxymethyl)glutathione dehydrogenase / alcohol dehydrogenase: BS614_13780; acetaldehyde dehydrogenase / alcohol dehydrogenase: BS614_23275.
* 3,4-Dihydroxyphenylethyleneglycol <=> 3-Methoxy-4-hydroxyphenylethyleneglycol. S-Adenosyl-L-methionine + 3,4-Dihydroxyphenylethyleneglycol <=> S-Adenosyl-L-homocysteine + 3-Methoxy-4-hydroxyphenylethyleneglycol (R04881, EC 2.1.1.6). Catalysed by catechol O-methyltransferase: BS614_16665.
* 3,4-Dihydroxymandelate <=> 3-Methoxy-4-hydroxymandelate. S-Adenosyl-L-methionine + 3,4-Dihydroxymandelate <=> S-Adenosyl-L-homocysteine + 3-Methoxy-4-hydroxymandelate (R04887, EC 2.1.1.6). Catalysed by catechol O-methyltransferase: BS614_16665.
* L-Noradrenaline <=> L-Normetanephrine. S-Adenosyl-L-methionine + L-Noradrenaline <=> S-Adenosyl-L-homocysteine + L-Normetanephrine (R02534, EC 2.1.1.6). Catalysed by catechol O-methyltransferase: BS614_16665.
* Creatinine <=> N-Methylhydantoin. Creatinine + H2O <=> N-Methylhydantoin + Ammonia (R02922, EC 3.5.4.21). Catalysed by cytosine/creatinine deaminase: BS614_16505, BS614_19005, BS614_19785.
* N-Methylhydantoin <=> N-Carbamoylsarcosine. ATP + N-Methylhydantoin + 2 H2O <=> ADP + Orthophosphate + N-Carbamoylsarcosine (R03187, EC 3.5.2.14). Catalysed by N-methylhydantoinase A: BS614_20610; N-methylhydantoinase B: BS614_20605.
* L-Glutamate 5-semialdehyde <=> L-Glutamate. L-Glutamate 5-semialdehyde + NAD+ + H2O <=> L-Glutamate + NADH + H+ (R00245, EC 1.2.1.88). Catalysed by 1-pyrroline-5-carboxylate dehydrogenase: BS614_09635.
* 3'-Phosphoadenylyl sulfate <=> Adenylyl sulfate. 3'-Phosphoadenylyl sulfate + H2O <=> Adenylyl sulfate + Orthophosphate (R00508, EC 3.1.3.7). Catalysed by bifunctional oligoribonuclease and PAP phosphatase NrnA: BS614_15245.
* D-Galactose <=> D-Tagatose (R13545, EC 5.3.1.4). Catalysed by L-arabinose isomerase: BS614_02560.
* Arabinan <=> L-Arabinose. Arabinan + H2O <=> Arabinan + L-Arabinose (R01762, EC 3.2.1.55). Catalysed by alpha-L-arabinofuranosidase: BS614_03590, BS614_09765, BS614_18955; arabinoxylan arabinofuranohydrolase: BS614_18580, BS614_25505.
* Lactose <=> alpha-D-Glucose + D-Galactose. Lactose + H2O <=> alpha-D-Glucose + D-Galactose (R01678, EC 3.2.1.23). Catalysed by beta-galactosidase: BS614_08710, BS614_10605, BS614_14730, BS614_28750.
* Raffinose <=> Sucrose. Raffinose + H2O <=> D-Galactose + Sucrose (R01103, EC 3.2.1.22). Catalysed by alpha-galactosidase: BS614_04710; alpha-galactosidase: BS614_07785, BS614_10790.
* Raffinose <=> Melibiose. Raffinose + H2O <=> Melibiose + D-Fructose (R02410, EC 3.2.1.26). Catalysed by beta-fructofuranosidase: BS614_17305, BS614_29625.
* Melibiose <=> D-Glucose. Melibiose + H2O <=> D-Galactose + D-Glucose (R01101, EC 3.2.1.22). Catalysed by alpha-galactosidase: BS614_04710; alpha-galactosidase: BS614_07785, BS614_10790.
* Stachyose <=> D-Gal alpha 1->6D-Gal alpha 1->6D-Glucose. Stachyose + H2O <=> D-Gal alpha 1->6D-Gal alpha 1->6D-Glucose + D-Fructose (R03635, EC 3.2.1.26). Catalysed by beta-fructofuranosidase: BS614_17305, BS614_29625.
* D-Gal alpha 1->6D-Gal alpha 1->6D-Glucose <=> D-Galactose. D-Gal alpha 1->6D-Gal alpha 1->6D-Glucose + H2O <=> D-Galactose + Melibiose (R05549, EC 3.2.1.22). Catalysed by alpha-galactosidase: BS614_04710; alpha-galactosidase: BS614_07785, BS614_10790.
* Raffinose <=> Stachyose. Stachyose + H2O <=> Raffinose + D-Galactose (R03634, EC 3.2.1.22). Catalysed by alpha-galactosidase: BS614_04710; alpha-galactosidase: BS614_07785, BS614_10790.
* sn-Glycerol 3-phosphate <=> Glycerone phosphate. sn-Glycerol 3-phosphate + NAD+ <=> Glycerone phosphate + NADH + H+ (R00842, EC 1.1.1.94). Catalysed by glycerol-3-phosphate dehydrogenase (NAD(P)+): BS614_22640.
* sn-Glycerol 3-phosphate <=> Glycerone phosphate. sn-Glycerol 3-phosphate + NADP+ <=> Glycerone phosphate + NADPH + H+ (R00844, EC 1.1.1.94). Catalysed by glycerol-3-phosphate dehydrogenase (NAD(P)+): BS614_22640.
* sn-Glycerol 3-phosphate <=> Glycerol. ATP + Glycerol <=> ADP + sn-Glycerol 3-phosphate (R00847, EC 2.7.1.30). Catalysed by glycerol kinase: BS614_01185.
* sn-Glycerol 3-phosphate <=> Glycerone phosphate. sn-Glycerol 3-phosphate + FAD <=> Glycerone phosphate + FADH2 (R00848, EC 1.1.5.3). Catalysed by glycerol-3-phosphate dehydrogenase: BS614_01180.
* sn-Glycerol 3-phosphate <=> 1-Acyl-sn-glycerol 3-phosphate. Acyl phosphate + sn-Glycerol 3-phosphate <=> 1-Acyl-sn-glycerol 3-phosphate + Orthophosphate (R12241, EC 2.3.1.275). Catalysed by acyl phosphate:glycerol-3-phosphate acyltransferase: BS614_22645.
* 1,2-Diacyl-sn-glycerol <=> Phosphatidate. ATP + 1,2-Diacyl-sn-glycerol <=> ADP + Phosphatidate (R02240, EC 2.7.1.107). Catalysed by diacylglycerol kinase (ATP): BS614_07505.
* 1,2-Diacyl-sn-glycerol <=> 3-D-Glucosyl-1,2-diacylglycerol. UDP-glucose + 1,2-Diacyl-sn-glycerol <=> UDP + 3-D-Glucosyl-1,2-diacylglycerol (R02689, EC 2.4.1.315). Catalysed by processive 1,2-diacylglycerol beta-glucosyltransferase: BS614_10250, BS614_12625.
* 3-D-Glucosyl-1,2-diacylglycerol <=> Diglucosyldiacylglycerol. 3-D-Glucosyl-1,2-diacylglycerol + UDP-glucose <=> Diglucosyldiacylglycerol + UDP (R04377, EC 2.4.1.315). Catalysed by processive 1,2-diacylglycerol beta-glucosyltransferase: BS614_10250, BS614_12625.
* Diglucosyldiacylglycerol <=> Glycerophosphoglycoglycerolipid. Phosphatidylglycerol + Diglucosyldiacylglycerol <=> 1,2-Diacyl-sn-glycerol + Glycerophosphoglycoglycerolipid (R05081, EC 2.7.8.20). Catalysed by lipoteichoic acid synthase: BS614_13925.
* alpha-Kojibiosyldiacylglycerol <=> Glycerophosphoglycoglycerolipid. Phosphatidylglycerol + alpha-Kojibiosyldiacylglycerol <=> 1,2-Diacyl-sn-glycerol + Glycerophosphoglycoglycerolipid (R10849, EC 2.7.8.20). Catalysed by lipoteichoic acid synthase: BS614_13925.
* N-Acetyl-D-glucosamine 6-phosphate <=> D-Glucosamine 6-phosphate. N-Acetyl-D-glucosamine 6-phosphate + H2O <=> D-Glucosamine 6-phosphate + Acetate (R02059, EC 3.5.1.25). Catalysed by N-acetylglucosamine-6-phosphate deacetylase: BS614_27715.
* N-Acetyl-D-glucosamine 6-phosphate <=> N-Acetylmuramic acid 6-phosphate. (R)-Lactate + N-Acetyl-D-glucosamine 6-phosphate <=> N-Acetylmuramic acid 6-phosphate + H2O (R08555, EC 4.2.1.126). Catalysed by N-acetylmuramic acid 6-phosphate etherase: BS614_05260.
* 3-(Methylthio)propanoate <=> 1,2-Dihydroxy-5-(methylthio)pent-1-en-3-one. 1,2-Dihydroxy-5-(methylthio)pent-1-en-3-one + Oxygen <=> 3-(Methylthio)propanoate + Formate + CO (R07363, EC 1.13.11.53). Catalysed by 1,2-dihydroxy-3-keto-5-methylthiopentene dioxygenase: BS614_21350.
* Lactosylceramide <=> Globotriaosylceramide. H2O + Globotriaosylceramide <=> D-Galactose + Lactosylceramide (R05961, EC 3.2.1.22). Catalysed by alpha-galactosidase: BS614_04710; alpha-galactosidase: BS614_07785, BS614_10790.
* Pectate <=> 4-(4-Deoxy-alpha-D-gluc-4-enuronosyl)-D-galacturonate. Pectate <=> 4-(4-Deoxy-alpha-D-gluc-4-enuronosyl)-D-galacturonate + Pectate (R02361, EC 4.2.2.2). Catalysed by pectate lyase: BS614_01590; pectate lyase C: BS614_08300.
* 5-Dehydro-4-deoxy-D-glucuronate <=> (4S)-4,6-Dihydroxy-2,5-dioxohexanoate (R04383, EC 5.3.1.17). Catalysed by 4-deoxy-L-threo-5-hexosulose-uronate ketol-isomerase: BS614_29385.
* 4-Deoxy-L-threo-hex-4-enopyranuronate <=> 5-Dehydro-4-deoxy-D-glucuronate (R13196, EC 4.2.99.25). Catalysed by unsaturated pyranuronate lyase: BS614_13405.
* CDP-diacylglycerol <=> Phosphatidylglycerophosphate. CDP-diacylglycerol + sn-Glycerol 3-phosphate <=> CMP + Phosphatidylglycerophosphate (R01801, EC 2.7.8.5). Catalysed by CDP-diacylglycerol---glycerol-3-phosphate 3-phosphatidyltransferase: BS614_12290, BS614_15365.
